# De Novo Triacylglycerol Biosynthesis TG(18:0/22:0/22:1(13Z)) (SMP0090074, PW091094)

Organism: Rattus norvegicus
Category: Metabolic

## Summary
A triglyceride (TG, triacylglycerol, TAG, or triacylglyceride) is an ester derived from glycerol and three fatty acids. Triglycerides are the main constituents of body fat in humans and other animals, as well as vegetable fat. They are also present in the blood to enable the bidirectional transference of adipose fat and blood glucose from the liver, and are a major component of human skin oils (Wikipedia). De novo biosynthesis of triglycerides is also known as the phosphatidic acid pathway, and it is mainly associated with the liver and adipose tissue. All membrane-localized enzymes are coloured dark green in the image. First, dihydroxyacetone phosphate (or glycerone phosphate) from glycolysis is used by the cytosolic enzyme glycerol-3-phosphate dehydrogenase [NAD(+)] to synthesize sn-glycerol 3-phosphate. Second, the mitochondrial outer membrane enzyme glycerol-3-phosphate acyltransferase esterifies an acyl-group to the sn-1 position of sn-glycerol 3-phosphate to form 1-acyl-sn-glycerol 3-phosphate (lysophosphatidic acid or LPA). The next three steps are localized to the endoplasmic reticulum membrane. The enzyme 1-acyl-sn-glycerol-3-phosphate acyltransferase converts LPA into phosphatidic acid (1,2-diacyl-sn-glycerol 3-phosphate) by esterifying an acyl-group to the sn-2 position of the glycerol backbone. Next, magnesium-dependent phosphatidate phosphatase catalyzes the conversion of phosphatidic acid into diacylglycerol. Last, the enzyme diacylglycerol O-acyltransferase synthesizes triacylglycerol from diacylglycerol and a fatty acyl-CoA.

## Reactions
1. NADH + Dihydroxyacetone phosphate + Hydrogen Ion => NAD + Glycerol 3-phosphate; enzyme: Glycerol-3-phosphate dehydrogenase [NAD(+)], cytoplasmic (Gpd1l)
2. Stearoyl-CoA + Glycerol 3-phosphate => Coenzyme A + LPA(18:0/0:0); enzyme: Glycerol-3-phosphate acyltransferase 2, mitochondrial (Gpat2)
3. Transport: LPA(18:0/0:0) [Mitochondrial Outer Membrane] => LPA(18:0/0:0) [Endoplasmic Reticulum Membrane]
4. LPA(18:0/0:0) + Docosanoyl-CoA => Coenzyme A + PA(18:0/22:0); enzyme: 1-acylglycerol-3-phosphate O-acyltransferase 1
5. Water + PA(18:0/22:0) => DG(18:0/22:0/0:0) + Phosphate; enzyme: Lipin 2
6. DG(18:0/22:0/0:0) + Erucoyl-CoA => Coenzyme A + TG(18:0/22:0/22:1(13Z)); enzyme: Diacylglycerol O-acyltransferase (Dgat1)

## Linked pathways
Glycolysis via Dihydroxyacetone phosphate

## Proteins
Glycerol-3-phosphate dehydrogenase [NAD(+)] (Gpd1l, D3ZAP9); Glycerol-3-phosphate acyltransferase 2, mitochondrial (Gpat2, D3ZI76); 1-acylglycerol-3-phosphate O-acyltransferase 1; Lipin 2; Diacylglycerol O-acyltransferase 1 (Dgat1, Q9ERM3)

## Metabolites
Coenzyme A; DG(18:0/22:0/0:0); Dihydroxyacetone phosphate; Docosanoyl-CoA; Erucoyl-CoA; Glycerol 3-phosphate; Hydrogen Ion; LPA(18:0/0:0); NAD; NADH; PA(18:0/22:0); Phosphate; Stearoyl-CoA; TG(18:0/22:0/22:1(13Z)); Water